One subsystem of AGORA2 Bacteroides vulgatus ERR2230079, a genome-scale metabolic model of Bacteroides vulgatus ERR2230079, version 2.01: 30 reactions and 10 genes.

1. 3-deoxy-D-manno-octulosonic-acid 8-phosphate synthease, reversible, EC 2.5.1.55
   D-Arabinose 5-phosphate + Water + Phosphoenolpyruvate <-> 3-Deoxy-D-manno-octulosonate 8-phosphate + hydrogenphosphate  (cytosol)
   Genes: ERR2230079.contigs.RAST.CDS.236

2. 3-deoxy-manno-octulosonate-8-phosphatase, EC 3.1.3.45
   Water + 3-Deoxy-D-manno-octulosonate 8-phosphate -> 3-Deoxy-D-manno-2-octulosonate + hydrogenphosphate  (cytosol)
   Genes: ERR2230079.contigs.RAST.CDS.1122

3. 3-deoxy-manno-octulosonate cytidylyltransferase, EC 2.7.7.38
   CTP + 3-Deoxy-D-manno-2-octulosonate -> CMP-3-deoxy-D-manno-octulosonate + Diphosphate  (cytosol)
   Genes: ERR2230079.contigs.RAST.CDS.1742

4. 3-deoxy-D-manno-octulosonic acid transferase, EC 2.4.99.13
   CMP-3-deoxy-D-manno-octulosonate + KDO-lipid IV(A) <-> CMP + proton + KDO(2)-lipid IV(A)  (cytosol)

5. Endotoxin Synthesis (lauroyl transferase), EC 2.3.1.-
   Dodecanoyl-ACP (n-C12:0ACP) + KDO(2)-lipid IV(A) -> acyl carrier protein + KDO(2)-lipid IV(A) with laurate  (cytosol)
   Genes: ERR2230079.contigs.RAST.CDS.4367

6. Endotoxin Synthesis (myristoyl transferase), EC 2.3.1.-
   KDO(2)-lipid IV(A) with laurate + Myristoyl-ACP (n-C14:0ACP) -> acyl carrier protein + KDO(2)-lipid (A)  (cytosol)

7. heptosyltransferase I (LPS core synthesis), EC 2.4.1.-
   ADP-L-glycero-D-manno-heptose + KDO(2)-lipid (A) -> ADP + proton + heptosyl-kdo2-lipidA  (cytosol)

8. heptosyltransferase II (LPS core synthesis), EC 2.4.1.-
   ADP-L-glycero-D-manno-heptose + heptosyl-kdo2-lipidA -> ADP + proton + heptosyl-heptosyl-kdo2-lipidA  (cytosol)

9. LPS heptose kinase I (LPS core synthesis), EC 2.7.1.166
   ATP + heptosyl-heptosyl-kdo2-lipidA -> ADP + proton + phospho-heptosyl-heptosyl-kdo2-lipidA  (cytosol)

10. heptosyltransferase III (LPS core synthesis), EC 2.4.1.-
   ADP-L-glycero-D-manno-heptose + phospho-heptosyl-heptosyl-kdo2-lipidA -> ADP + proton + heptosyl-phospho-heptosyl-heptosyl-kdo2-lipidA  (cytosol)

11. LPS heptose kinase II (LPS core synthesis), EC 2.7.1.167
   ATP + heptosyl-phospho-heptosyl-heptosyl-kdo2-lipidA -> ADP + proton + phospho-heptosyl-phospho-heptosyl-heptosyl-kdo2-lipidA  (cytosol)

12. 3-deoxy-D-manno-octulosonic acid transferase III (LPS core biosynthesis), EC 2.4.99.12
   CMP-3-deoxy-D-manno-octulosonate + phospho-heptosyl-phospho-heptosyl-heptosyl-kdo2-lipidA -> CMP + proton + kdo-phospho-heptosyl-phospho-heptosyl-heptosyl-kdo2-lipidA  (cytosol)

13. rhamnosyltransferase I (LPS core biosynthesis), EC 2.4.1.-
   dTDP-L-rhamnose + kdo-phospho-heptosyl-phospho-heptosyl-heptosyl-kdo2-lipidA -> dTDP + proton + inner core oligosaccharide lipid A (E coli)  (cytosol)

14. glucosyltransferase I (LPS core synthesis), EC 2.4.1.-
   inner core oligosaccharide lipid A (E coli) + UDPglucose -> glucosyl-inner core oligosaccharide lipid A + proton + UDP  (cytosol)

15. galactosyltransferase I (LPS core synthesis), EC 2.4.1.-
   glucosyl-inner core oligosaccharide lipid A + UDPglucose -> galactosyl-glucosyl-inner core oligosaccharide lipid A + proton + UDP  (cytosol)

16. glucosyltransferase II (LPS core synthesis), EC 2.4.1.-
   galactosyl-glucosyl-inner core oligosaccharide lipid A + UDPglucose -> glucosyl-galactosyl-glucosyl-inner core oligosaccharide lipid A + proton + UDP  (cytosol)

17. glucosyltransferase III (LPS core synthesis), EC 2.4.1.-
   glucosyl-galactosyl-glucosyl-inner core oligosaccharide lipid A + UDPglucose -> glucosyl-glucosyl-galactosyl-glucosyl-inner core oligosaccharide lipid A + proton + UDP  (cytosol)

18. heptosyltransferase IV (LPS core synthesis), EC 2.4.1.56
   ADP-L-glycero-D-manno-heptose + glucosyl-glucosyl-galactosyl-glucosyl-inner core oligosaccharide lipid A -> ADP + core oligosaccharide lipid A + proton  (cytosol)

19. 3-deoxy-D-manno-octulosonic acid transferase, EC 2.4.99.12
   CMP-3-deoxy-D-manno-octulosonate + 2,3,23-Tetrakis(beta-hydroxymyristoyl)-D-glucosaminyl-1,6-beta-D-glucosamine 1,4-bisphosphate -> CMP + proton + KDO-lipid IV(A)  (cytosol)

20. sedoheptulose 7-phosphate isomerase (reversible), EC 5.3.1.-
   Sedoheptulose 7-phosphate <-> D-Glycero-D-manno-heptose 7-phosphate  (cytosol)

21. D-glycero-D-manno-heptose 7-phosphate kinase, EC 2.7.1.167, 2.7.7.70
   ATP + D-Glycero-D-manno-heptose 7-phosphate -> ADP + D-Glycero-D-manno-heptose 1,7-bisphosphate + proton  (cytosol)

22. D-glycero-D-manno-heptose 1,7-bisphosphate phosphatase, EC 3.1.3.82, 3.1.3.83
   D-Glycero-D-manno-heptose 1,7-bisphosphate + Water -> D-Glycero-D-manno-heptose 1-phosphate + hydrogenphosphate  (cytosol)

23. D-glycero-D-manno-hepose 1-phosphate adenyltransferase, EC 2.7.1.167, 2.7.7.70
   ATP + D-Glycero-D-manno-heptose 1-phosphate + proton -> ADP-D-glycero-D-manno-heptose + Diphosphate  (cytosol)

24. ADP-D-glycero-D-manno-heptose epimerase, EC 5.1.3.20
   ADP-D-glycero-D-manno-heptose -> ADP-L-glycero-D-manno-heptose  (cytosol)

25. dTDP-4-dehydrorhamnose reductase, reversible, EC 1.1.1.133
   dTDP-4-dehydro-6-deoxy-L-mannose(2-) + proton + Nicotinamide adenine dinucleotide phosphate - reduced <-> dTDP-L-rhamnose + Nicotinamide adenine dinucleotide phosphate  (cytosol)
   Genes: ERR2230079.contigs.RAST.CDS.3264 or ERR2230079.contigs.RAST.CDS.866

26. UDP-3-O-acetylglucosamine deacetylase, EC 3.5.1.108
   Water + UDP-3-O-(3-hydroxytetradecanoyl)-N-acetylglucosamine -> Acetate + UDP-3-O-(3-hydroxytetradecanoyl)-D-glucosamine  (cytosol)

27. UDP-3-O-(3-hydroxymyristoyl)glucosamine acyltransferase, EC 2.3.1.191
   (R)-3-Hydroxytetradecanoyl-[acyl-carrier protein] + UDP-3-O-(3-hydroxytetradecanoyl)-D-glucosamine -> acyl carrier protein + proton + UDP-2,3-bis(3-hydroxytetradecanoyl)glucosamine  (cytosol)
   Genes: ERR2230079.contigs.RAST.CDS.890

28. Lipid A disaccaride synthase, EC 2.4.1.182
   2,3-Bis(3-hydroxytetradecanoyl)-beta-D-glucosaminyl 1-phosphate + UDP-2,3-bis(3-hydroxytetradecanoyl)glucosamine -> proton + Lipid A Disaccharide + UDP  (cytosol)
   Genes: ERR2230079.contigs.RAST.CDS.2169

29. Tetraacyldisaccharide 4kinase, EC 2.7.1.130
   ATP + Lipid A Disaccharide -> ADP + proton + 2,3,23-Tetrakis(beta-hydroxymyristoyl)-D-glucosaminyl-1,6-beta-D-glucosamine 1,4-bisphosphate  (cytosol)
   Genes: ERR2230079.contigs.RAST.CDS.476

30. UDP-sugar hydrolase, EC 3.6.1.45
   Water + UDP-2,3-bis(3-hydroxytetradecanoyl)glucosamine -> 2 proton + 2,3-Bis(3-hydroxytetradecanoyl)-beta-D-glucosaminyl 1-phosphate + UMP  (cytosol)
   Genes: ERR2230079.contigs.RAST.CDS.2286

Subsystem: Lipopolysaccharide biosynthesis